cotewii_protein (tomstoten/bionetwork_project): Vitamin B6 metabolism
Organism: an organism or community that the file does not name
4 reactions and 1 gene.
The model file names no subsystems; reactions are grouped by the subsystem or pathway that their identifiers have in BiGG, VMH, KEGG or MetaCyc, so a group may be only a fragment of its pathway.
Identifiers like dps:DP1605 are KEGG genes, often of other species, which seem to stand in for this genome's matching genes.

1. pyridoxine 5'-phosphate synthase (rxn04070_c), EC 2.6.99.2
   3-Amino-2-oxopropyl phosphate + 1-deoxy-D-xylulose5-phosphate -> Pyridoxine phosphate + 2 H2O + Phosphate + H+  (cytosol)
   Genes: dps:DP1605

2. Pyridoxine:NADP+ 4-oxidoreductase (rxn01249_c), EC 1.1.1.65
   Pyridoxol + NADP <-> NADPH + H+ + Pyridoxal  (cytosol)

3. ATP:pyridoxal 5'-phosphotransferase (rxn00124_c), EC 2.7.1.35
   Pyridoxal + ATP <-> Pyridoxal phosphate + ADP + H+  (cytosol)

4. Pyridoxal 5-Phosphate Synthase (rxn05144_c)
   L-Glutamine + Glyceraldehyde3-phosphate + D-Ribulose5-phosphate -> 3 H2O + Phosphate + Pyridoxal phosphate + L-Glutamate + H+  (cytosol)